Cardiolipin Biosynthesis CL(18:1(9Z)/22:6(4Z,7Z,10Z,13Z,16Z,19Z)/18:4(6Z,9Z,12Z,15Z)/16:1(9Z)) (SMP0216320, PW218013)

Organism: Homo sapiens
Category: Metabolite Pathway / Metabolic

Description
Cardiolipin (CL) is an important component of the inner mitochondrial membrane where it constitutes about 20% of the total lipid composition. It is essential for the optimal function of numerous enzymes that are involved in mitochondrial energy metabolism (Wikipedia). Cardiolipin biosynthesis occurs mainly in the mitochondria, but there also exists an alternative synthesis route for CDP-diacylglycerol that takes place in the endoplasmic reticulum. This second route may supplement this pathway. All membrane-localized enzymes are coloured dark green in the image. First, dihydroxyacetone phosphate (or glycerone phosphate) from glycolysis is used by the cytosolic enzyme glycerol-3-phosphate dehydrogenase [NAD(+)] to synthesize sn-glycerol 3-phosphate. Second, the mitochondrial outer membrane enzyme glycerol-3-phosphate acyltransferase esterifies an acyl-group to the sn-1 position of sn-glycerol 3-phosphate to form 1-acyl-sn-glycerol 3-phosphate (lysophosphatidic acid or LPA). Third, the enzyme 1-acyl-sn-glycerol-3-phosphate acyltransferase converts LPA into phosphatidic acid (PA or 1,2-diacyl-sn-glycerol 3-phosphate) by esterifying an acyl-group to the sn-2 position of the glycerol backbone. PA is then transferred to the inner mitochondrial membrane to continue cardiolipin synthesis. Fourth, magnesium-dependent phosphatidate cytidylyltransferase catalyzes the conversion of PA into CDP-diacylglycerol. Fifth, CDP-diacylglycerol--glycerol-3-phosphate 3-phosphatidyltransferase synthesizes phosphatidylglycerophosphate (PGP). Sixth, phosphatidylglycerophosphatase and protein-tyrosine phosphatase dephosphorylates PGP to form phosphatidylglycerol (PG). Last, cardiolipin synthase catalyzes the synthesis of cardiolipin by transferring a phosphatidyl group from a second CDP-diacylglycerol to PG. It requires a divalent metal cation cofactor.

Proteins
Glycerol-3-phosphate dehydrogenase [NAD(+)], cytoplasmic (GPD1, P21695); 1-Acyl-sn-glycerol-3-phosphate acyltransferase epsilon (AGPAT5, Q9NUQ2); Phosphatidate cytidylyltransferase 2 (CDS2, O95674); CDP-diacylglycerol--glycerol-3-phosphate 3-phosphatidyltransferase, mitochondrial (PGS1, Q32NB8); Phosphatidylglycerophosphatase and protein-tyrosine phosphatase 1 (PTPMT1, Q8WUK0); Cardiolipin synthase (CRLS1, Q9UJA2); Glycerol-3-phosphate acyltransferase

Genes in the diagram
GPAM

Metabolites
CDP-DG(18:1(9Z)/22:6(4Z,7Z,10Z,13Z,16Z,19Z)); Coenzyme A; Cytidine monophosphate; Cytidine triphosphate; Dihydroxyacetone phosphate; Docosahexaenoyl-CoA; Glycerol 3-phosphate; Hydrogen Ion; LysoPA(18:1(9Z)/0:0); NAD; NADH; Oleoyl-CoA; PA(18:1(9Z)/22:6(4Z,7Z,10Z,13Z,16Z,19Z)); PG(16:0/16:0); PGP(18:1(9Z)/22:6(4Z,7Z,10Z,13Z,16Z,19Z)); Phosphate; Pyrophosphate; Water

Reactions among these elements
1. Dihydroxyacetone phosphate + NADH => Glycerol 3-phosphate + NAD; catalysed by Glycerol-3-phosphate dehydrogenase [NAD(+)], cytoplasmic (GPD1)
2. Oleoyl-CoA + Glycerol 3-phosphate => Coenzyme A + LysoPA(18:1(9Z)/0:0); catalysed by Glycerol-3-phosphate acyltransferase (GPAM), glycerol-3-phosphate acyltransferase
3. LysoPA(18:1(9Z)/0:0) + Docosahexaenoyl-CoA => PA(18:1(9Z)/22:6(4Z,7Z,10Z,13Z,16Z,19Z)) + Coenzyme A; catalysed by 1-Acyl-sn-glycerol-3-phosphate acyltransferase epsilon (AGPAT5)
4. Cytidine triphosphate + PA(18:1(9Z)/22:6(4Z,7Z,10Z,13Z,16Z,19Z)) => Pyrophosphate + CDP-DG(18:1(9Z)/22:6(4Z,7Z,10Z,13Z,16Z,19Z)); catalysed by Phosphatidate cytidylyltransferase 2 (CDS2)
5. CDP-DG(18:1(9Z)/22:6(4Z,7Z,10Z,13Z,16Z,19Z)) + Glycerol 3-phosphate => PGP(18:1(9Z)/22:6(4Z,7Z,10Z,13Z,16Z,19Z)) + Cytidine monophosphate; catalysed by CDP-diacylglycerol--glycerol-3-phosphate 3-phosphatidyltransferase, mitochondrial (PGS1)

References
PMID 16678169, PMID 21173190, PMID 22409430, PMID 16460752, PMID 24549054, PMID 7772607, PMID 14702039, PMID 17974005